One subsystem of model_WT_Acetone_iML1515 (anicetdji/metabolic-modelling), a genome-scale metabolic model of Escherichia coli str. K-12 substr. MG1655: 9 reactions and 13 genes.
The model file names no subsystems; reactions are grouped by the subsystem or pathway that their identifiers have in BiGG, VMH, KEGG or MetaCyc, so a group may be only a fragment of its pathway.

1. Alanine racemase, EC 5.1.1.1
   L-Alanine ⇌ D-Alanine  (cytosol)
   Genes: dadX or alr

2. D-Amino acid dehydrogenase, EC 1.4.99.1
   D-Alanine + Flavin adenine dinucleotide oxidized + H2O → Flavin adenine dinucleotide reduced + Ammonium + Pyruvate  (cytosol)
   Genes: dadA

3. L-alanine transaminase, EC 2.6.1.2
   2-Oxoglutarate + L-Alanine ⇌ L-Glutamate + Pyruvate  (cytosol)
   Genes: alaA or alaC

4. Aspartate transaminase, EC 2.6.1.1
   2-Oxoglutarate + L-Aspartate ⇌ L-Glutamate + Oxaloacetate  (cytosol)
   Genes: aspC or tyrB

5. L-asparaginase, EC 3.5.1.1, 3.5.1.38, 3.5.5.4
   L-Asparagine + H2O → L-Aspartate + Ammonium  (periplasm)
   Genes: ansB

6. L-asparaginase, EC 3.5.1.1, 3.5.1.38, 3.5.5.4
   L-Asparagine + H2O → L-Aspartate + Ammonium  (cytosol)
   Genes: ansA or iaaA

7. Asparagine synthase (glutamine-hydrolysing), EC 6.3.5.4
   L-Aspartate + ATP + L-Glutamine + H2O → AMP + L-Asparagine + L-Glutamate + H+ + Diphosphate  (cytosol)
   Genes: asnB

8. Asparagine synthetase, EC 6.3.1.1, 6.3.5.4
   L-Aspartate + ATP + Ammonium → AMP + L-Asparagine + H+ + Diphosphate  (cytosol)
   Genes: asnA or asnB

9. L-aspartase, EC 4.3.1.1
   L-Aspartate → Fumarate + Ammonium  (cytosol)
   Genes: aspA

Genes: dadX, alr, alaA, alaC, ansA, iaaA, ansB, asnB, asnA, aspA, aspC, tyrB, dadA

Subsystem: Alanine and Aspartate Metabolism